# Phospholipid Biosynthesis CL(14:0/18:1(9Z)/14:0/19:0cycw7) (PW665202)

Organism: Escherichia coli (strain UTI89 / UPEC)
Category: Metabolic
Propagated by homology from PW001047

## Reactions among these elements
1. acyl-[acp]  + Glycerol 3-phosphate => a holo-[acyl-carrier protein] + LysoPA(14:0/0:0); catalysed by glycerol-3-phosphate acyltransferase
2. LysoPA(14:0/0:0) + Oleoyl-CoA => Coenzyme A + PA(14:0/18:1(9Z)); catalysed by 1-Acyl-sn-glycerol-3-phosphate acyltransferase
3. PG(14:0/19:0cycw7) + PE(14:0/18:1(9Z)) => Ethanolamine + CL(14:0/18:1(9Z)/14:0/19:0cycw7); catalysed by cardiolipin synthase c
4. Tetradecanoyl-CoA  + Glycerol 3-phosphate => Coenzyme A + LysoPA(14:0/0:0); catalysed by Glycerol-3-phosphate acyltransferase, glycerol-3-phosphate acyltransferase

## Proteins
CDP-diacylglycerol--glycerol-3-phosphate 3-phosphatidyltransferase (pgsA, Q1RAM8); Phosphoglucosamine mutase; 1-acyl-sn-glycerol-3-phosphate acyltransferase; Glycerol-3-phosphate acyltransferase; Cardiolipin synthase C; Phosphatidylglycerophosphatase A; Cardiolipin synthase B; Cardiolipin synthase A; Pyruvate dehydrogenase

## Genes in the diagram
glmM, plsC, plsB, ynbB, ymdC, cysP, ybjG, pgpA, ybhO, clsA

## Metabolites
acyl-[acp] ; a holo-[acyl-carrier protein]; Carbon dioxide; CDP-DG(14:0/18:1(9Z)); CDP-DG(14:0/19:0cycw7); CL(14:0/18:1(9Z)/14:0/19:0cycw7); Coenzyme A; Cytidine monophosphate; Cytidine triphosphate; Dihydroxyacetone phosphate; diphosphate; Ethanolamine; Glycerol; Glycerol 3-phosphate; Hydrogen Ion; L-Serine; LysoPA(14:0/0:0); NADP; NADPH; Oleoyl-CoA; PA(14:0/18:1(9Z)); PE(14:0/18:1(9Z)); PG(14:0/18:1(9Z)); PG(14:0/19:0cycw7); PGP(14:0/19:0cycw7); Phosphate; phosphatidate; Protein; PS(14:0/18:1(9Z)); Pyrophosphate; Tetradecanoyl-CoA ; Thiosulfate; Water

## Description
Phospholipids are membrane components in E. coli. The major phospholipids of E. coli are phosphatidylethanolamine, phosphatidylglycerol, and cardiolipin. All phospholipids contain sn-glycerol-3-phosphate esterified with fatty acids at the sn-1 and sn-2 positions. The reaction starts from a glycerone phosphate (dihydroxyacetone phosphate) produced in glycolysis. The glycerone phosphate is transformed into an sn-glycerol 3-phosphate (glycerol 3 phosphate) by NADPH-driven glycerol-3-phosphate dehydrogenase. sn-Glycerol 3-phosphate is transformed to a 1-acyl-sn-glycerol 3-phosphate (lysophosphatidic acid). This can be achieved by an sn-glycerol-3-phosphate acyltransferase that interacts either with a long-chain acyl-CoA or with an acyl-[acp]. The 1-acyl-sn-glycerol 3-phosphate is transformed into a 1,2-diacyl-sn-glycerol 3-phosphate (phosphatidic acid) through a 1-acylglycerol-3-phosphate O-acyltransferase. This compound is then converted into a CPD-diacylglycerol through a CTP phosphatidate cytididyltransferase. CPD-diacylglycerol can be transformed either into an L-1-phosphatidylserine or an L-1-phosphatidylglycerol-phosphate through a phosphatidylserine synthase or a phosphatidylglycerophosphate synthase, respectively. The L-1-phosphatidylserine transforms into L-1-phosphatidylethanolamine through a phosphatidylserine decarboxylase. On the other hand, L-1-phosphatidylglycerol-phosphate gets transformed into an L-1-phosphatidyl-glycerol through a phosphatidylglycerophosphatase. These 2 products combine to produce a cardiolipin and an ethanolamine. The L-1 phosphatidyl-glycerol can also interact with cardiolipin synthase resulting in a glycerol and a cardiolipin.